Pathway: Other glycan degradation - Cronobacter malonaticus CMCC45402
KEGG pathway csi00511
Organism: Cronobacter malonaticus CMCC45402 (Prokaryotes > Bacteria > Enterobacteria > Cronobacter)
Derived from the reference map by orthology, which does not show that the pathway is active here.
Class: Metabolism > Glycan biosynthesis and metabolism

Genes
- P262_04423: beta-D-galactosidase [K01190; EC 3.2.1.23]
- P262_05130: beta-galactosidase [K01190; EC 3.2.1.23]
- P262_03991: hypothetical protein [K12373; EC 3.2.1.52]
- P262_02902: beta-mannosidase [K01192; EC 3.2.1.25]
